One subsystem of KBase model GCF_000695235.1, a genome-scale metabolic model of Streptomyces noursei: 10 reactions and 10 genes.
The model file names no subsystems; reactions are grouped by the subsystem or pathway that their identifiers have in BiGG, VMH, KEGG or MetaCyc, so a group may be only a fragment of its pathway.

reaction | equation | compartment | EC | gene rule | PMID
CoA:apo-[acyl-carrier-protein] pantetheinephosphotransferase | CoA + apo-ACP <=> Adenosine 3-5-bisphosphate + ACP | cytosol | 2.7.8.-, 2.7.8.7 | DC74_RS18550 | -
ATP:pantothenate 4'-phosphotransferase | ATP + PAN <=> ADP + H+ + 4-phosphopantothenate | cytosol | 2.7.1.33 | DC74_RS22575 or DC74_RS18565 | -
(R)-4'-Phosphopantothenate:L-cysteine ligase | CTP + L-Cysteine + 4-phosphopantothenate => PPi + CMP + 2 H+ + (R)-4'-Phosphopantothenoyl-L-cysteine | cytosol | 6.3.2.5 | - | -
N-[(R)-4'-Phosphopantothenoyl]-L-cysteine carboxy-lyase | H+ + (R)-4'-Phosphopantothenoyl-L-cysteine => CO2 + Phosphopantetheine | cytosol | 4.1.1.36 | - | -
ATP:pantetheine-4'-phosphate adenylyltransferase | ATP + Phosphopantetheine <=> PPi + Dephospho-CoA | cytosol | 2.7.7.3 | DC74_RS27990 | -
ATP:dephospho-CoA 3'-phosphotransferase | ATP + Dephospho-CoA => ADP + CoA + H+ | cytosol | 2.7.1.24 | DC74_RS12030 and DC74_RS38515 | -
(R)-Pantoate:NADP+ 2-oxidoreductase | NADP + Pantoate <=> NADPH + H+ + 2-Dehydropantoate | cytosol | 1.1.1.169 | DC74_RS27695 | -
5,10-Methylenetetrahydrofolate:3-methyl-2-oxobutanoate hydroxymethyltransferase | H2O + 3-Methyl-2-oxobutanoate + 5-10-Methylenetetrahydrofolate <=> Tetrahydrofolate + 2-Dehydropantoate | cytosol | 2.1.2.11 | DC74_RS13335 | -
2,3-Dihydroxy-3-methylbutanoate:NADP+ oxidoreductase (isomerizing) | NADPH + H+ + ALCTT <=> NADP + 2,3-Dihydroxy-isovalerate | cytosol | 1.1.1.86 | DC74_RS27695 | -
2,3-Dihydroxy-3-methylbutanoate hydro-lyase | 2,3-Dihydroxy-isovalerate => H2O + 3-Methyl-2-oxobutanoate | cytosol | 4.2.1.9 | DC74_RS22730 and DC74_RS37375 | -

Genes: DC74_RS22730, DC74_RS37375, DC74_RS12030, DC74_RS38515, DC74_RS27990, DC74_RS18550, DC74_RS22575, DC74_RS18565, DC74_RS27695, DC74_RS13335

Subsystem: Pantothenate and CoA biosynthesis